KBase model GCF_001027025.1: Alternate Carbon Metabolism
Organism: Kosmotoga pacifica
6 reactions and 3 genes.
The model file names no subsystems; reactions are grouped by the subsystem or pathway that their identifiers have in BiGG, VMH, KEGG or MetaCyc, so a group may be only a fragment of its pathway.

reaction | equation | compartment | EC | gene rule | PMID
rxn00816_c0: Lactose galactohydrolase | H2O + LACT ⇌ D-Glucose + Galactose | cytosol | 3.2.1.108, 3.2.1.23 | IX53_RS01110 | -
rxn08025_c0: Arbutin 6-phosphate glucohydrolase | H2O + Arbutin-6P ⇌ D-glucose-6-phosphate + Quinol | cytosol | 3.2.1.86 | IX53_RS03660 | -
rxn08655_c0: Glycolate oxidase | Glycolate + Ubiquinone-8 ⇌ Glyoxalate + Ubiquinol-8 | cytosol | - | IX53_RS05700 | -
rxn08656_c0: Glycolate oxidase | Glycolate + Menaquinone 8 → Glyoxalate + Menaquinol 8 | cytosol | - | IX53_RS05700 | -
rxn08657_c0: Glycolate oxidase | Glycolate + 2-Demethylmenaquinone 8 → Glyoxalate + 2-Demethylmenaquinol 8 | cytosol | - | IX53_RS05700 | -
rxn08114_c0: allantoate amidohydrolase | CO2 + 2 NH3 + Ureidoglycolate → 2 H2O + 2 H+ + Allantoate | cytosol | 3.5.3.9 | - | -

Genes: IX53_RS01110, IX53_RS03660, IX53_RS05700